One subsystem of EMBL GEMs Vibrio campbellii ATCC BAA 1116 ATCC BAA 1116 BB120, a genome-scale metabolic model of Vibrio campbellii ATCC BAA 1116 ATCC BAA 1116 BB120: 197 reactions and 10 genes (part 1 of 2).
The model file names no subsystems; reactions are grouped by the subsystem or pathway that their identifiers have in BiGG, VMH, KEGG or MetaCyc, so a group may be only a fragment of its pathway.

reaction | equation | compartment | EC | gene rule | PMID
(S)-Propane-1,2-diol transport via diffusion (extracellular to periplasm) | (S)-Propane-1,2-diol [extracellular space] ⇌ (S)-Propane-1,2-diol [periplasm] | several | - | WP_011999363.1 or WP_012128828.1 or WP_048814353.1 | -
23cAMP transport via diffusion (extracellular to periplasm) | 2',3'-Cyclic AMP [extracellular space] ⇌ 2',3'-Cyclic AMP [periplasm] | several | - | WP_005426000.1 or WP_011999363.1 or WP_012128828.1 or WP_048814353.1 | -
23cCMP transport via diffusion (extracellular to periplasm) | 2',3'-Cyclic CMP [extracellular space] ⇌ 2',3'-Cyclic CMP [periplasm] | several | - | WP_005426000.1 or WP_011999363.1 or WP_012128828.1 or WP_048814353.1 | -
23cGMP transport via diffusion (extracellular to periplasm) | 2',3'-Cyclic GMP [extracellular space] ⇌ 2',3'-Cyclic GMP [periplasm] | several | - | WP_005426000.1 or WP_011999363.1 or WP_012128828.1 or WP_048814353.1 | -
23cUMP transport via diffusion (extracellular to periplasm) | 2',3'-Cyclic UMP [extracellular space] ⇌ 2',3'-Cyclic UMP [periplasm] | several | - | WP_005426000.1 or WP_011999363.1 or WP_012128828.1 or WP_048814353.1 | -
2,3-diaminopropionate transport via diffusion | 2,3-diaminopropionate [extracellular space] ⇌ 2,3-diaminopropionate [periplasm] | several | - | WP_005426000.1 or WP_011999363.1 or WP_012128828.1 or WP_048814353.1 | -
3AMP transport via diffusion (extracellular to periplasm) | 3'-AMP [extracellular space] ⇌ 3'-AMP [periplasm] | several | - | WP_005426000.1 or WP_011999363.1 or WP_012128828.1 or WP_048814353.1 | -
3CMP transport via diffusion (extracellular to periplasm) | 3'-cmp [extracellular space] ⇌ 3'-cmp [periplasm] | several | - | WP_005426000.1 or WP_011999363.1 or WP_012128828.1 or WP_048814353.1 | -
3GMP transport via diffusion (extracellular to periplasm) | 3'-GMP [extracellular space] ⇌ 3'-GMP [periplasm] | several | - | WP_005426000.1 or WP_011999363.1 or WP_012128828.1 or WP_048814353.1 | -
LalaDgluMdap (tripeptide) transport via diffusion (extracellular to periplasm) | L-alanine-D-glutamate-meso-2,6-diaminoheptanedioate [extracellular space] ⇌ L-alanine-D-glutamate-meso-2,6-diaminoheptanedioate [periplasm] | several | - | WP_005426000.1 or WP_011999363.1 or WP_012128828.1 or WP_048814353.1 | -
3UMP transport via diffusion (extracellular to periplasm) | 3'-UMP [extracellular space] ⇌ 3'-UMP [periplasm] | several | - | WP_005426000.1 or WP_011999363.1 or WP_012128828.1 or WP_048814353.1 | -
4-hydroxyphenylacetaldehyde transport via diffusion (extracellular to periplasm) | 4-Hydroxyphenylacetaldehyde [extracellular space] ⇌ 4-Hydroxyphenylacetaldehyde [periplasm] | several | - | WP_005426000.1 or WP_011999363.1 or WP_012128828.1 or WP_048814353.1 | -
LalaDgluMdapDala (pentapeptide) transport via diffusion (extracellular to periplasm) | L-alanine-D-glutamate-meso-2,6-diaminoheptanedioate-D-alanine [extracellular space] ⇌ L-alanine-D-glutamate-meso-2,6-diaminoheptanedioate-D-alanine [periplasm] | several | - | WP_005426000.1 or WP_011999363.1 or WP_012128828.1 or WP_048814353.1 | -
4-aminobutyrate transport via diffusion (extracellular to periplasm) | 4-Aminobutanoate [extracellular space] ⇌ 4-Aminobutanoate [periplasm] | several | - | WP_005426000.1 or WP_011999363.1 or WP_012128828.1 or WP_048814353.1 | -
Acetoacetate transport via diffusion (extracellular to periplasm) | Acetoacetate [extracellular space] ⇌ Acetoacetate [periplasm] | several | - | WP_011999363.1 or WP_012128828.1 or WP_048814353.1 | -
Acetaldehyde transport via diffusion (extracellular to periplasm) | Acetaldehyde [extracellular space] ⇌ Acetaldehyde [periplasm] | several | - | WP_005426000.1 or WP_011999363.1 or WP_012128828.1 or WP_048814353.1 | -
N-acetyl-D-galactosamine 1-phosphate transport via diffusion (extracellular to periplasm) | N-Acetyl-D-galactosamine 1-phosphate [extracellular space] ⇌ N-Acetyl-D-galactosamine 1-phosphate [periplasm] | several | - | WP_005426000.1 or WP_011999363.1 or WP_012128828.1 or WP_048814353.1 | -
N-acetyl-D-glucosamine 1-phosphate transport via diffusion (extracellular to periplasm) | N-Acetyl-D-glucosamine 1-phosphate [extracellular space] ⇌ N-Acetyl-D-glucosamine 1-phosphate [periplasm] | several | - | WP_005426000.1 or WP_011999363.1 or WP_012128828.1 or WP_048814353.1 | -
N-Acetyl-D-glucosamine transport via diffusion (extracellular to periplasm) | N-Acetyl-D-glucosamine [extracellular space] ⇌ N-Acetyl-D-glucosamine [periplasm] | several | - | WP_005426000.1 or WP_011999363.1 or WP_012128828.1 or WP_048814353.1 | -
O-Acetyl-L-serine transport via diffusion (extracellular to periplasm) | O-Acetyl-L-serine [extracellular space] ⇌ O-Acetyl-L-serine [periplasm] | several | - | WP_005426000.1 or WP_011999363.1 or WP_012128828.1 or WP_048814353.1 | -
Acetate transport via diffusion (extracellular to periplasm) | Acetate [extracellular space] ⇌ Acetate [periplasm] | several | - | WP_005426000.1 or WP_010647445.1 or WP_011999363.1 or WP_012128828.1 or WP_012129672.1 or WP_048814353.1 | -
Adenine transport via diffusion (extracellular to periplasm) | Adenine [extracellular space] ⇌ Adenine [periplasm] | several | - | WP_005426000.1 or WP_011999363.1 or WP_012128828.1 or WP_048814353.1 | -
Agmatine transport via diffusion (extracellular to periplasm) | Agmatine [extracellular space] ⇌ Agmatine [periplasm] | several | - | WP_005426000.1 or WP_011999363.1 or WP_012128828.1 or WP_048814353.1 | -
D-alanyl-D-alanine (DalaDala) transport via diffusion (extracellular to periplasm) | D-Alanyl-D-alanine [extracellular space] ⇌ D-Alanyl-D-alanine [periplasm] | several | - | WP_005426000.1 or WP_011999363.1 or WP_012128828.1 or WP_048814353.1 | -
L-alanine transport via diffusion (extracellular to periplasm) | L-Alanine [extracellular space] ⇌ L-Alanine [periplasm] | several | - | WP_005426000.1 or WP_011999363.1 or WP_012128828.1 or WP_048814353.1 | -
Allantoin transport via diffusion (extracellular to periplasm) | Allantoin [extracellular space] ⇌ Allantoin [periplasm] | several | - | WP_011999363.1 or WP_012128828.1 or WP_048814353.1 | -
AMP transport via diffusion (extracellular to periplasm) | AMP [extracellular space] ⇌ AMP [periplasm] | several | - | WP_005426000.1 or WP_011999363.1 or WP_012128828.1 or WP_048814353.1 | -
GlcNAc-anhMurNAc transport via diffusion (extracellular to periplasm) | N-Acetyl-D-glucosamine(anhydrous)N-Acetylmuramic acid [extracellular space] ⇌ N-Acetyl-D-glucosamine(anhydrous)N-Acetylmuramic acid [periplasm] | several | - | WP_005426000.1 or WP_011999363.1 or WP_012128828.1 or WP_048814353.1 | -
L-arabinose transport via diffusion (extracellular to periplasm) | L-Arabinose [extracellular space] ⇌ L-Arabinose [periplasm] | several | - | WP_005426000.1 or WP_011999363.1 or WP_012128828.1 or WP_048814353.1 | -
Arbutin transport via diffusion (extracellular to periplasm) | Arbutin [extracellular space] → Arbutin [periplasm] | several | - | WP_011999363.1 or WP_012128828.1 or WP_048814353.1 | -
L-arginine transport via diffusion (extracellular to periplasm) | L-Arginine [extracellular space] ⇌ L-Arginine [periplasm] | several | - | WP_005426000.1 or WP_011999363.1 or WP_012128828.1 or WP_048814353.1 | -
L-asparagine transport via diffusion (extracellular to periplasm) | L-Asparagine [extracellular space] ⇌ L-Asparagine [periplasm] | several | - | WP_005426000.1 or WP_011999363.1 or WP_012128828.1 or WP_048814353.1 | -
Arsenite transport via diffusion (extracellular to periplasm) | Arsenite [extracellular space] ⇌ Arsenite [periplasm] | several | - | WP_005426000.1 or WP_011999363.1 or WP_012128828.1 or WP_048814353.1 | -
L-aspartate transport via diffusion (extracellular to periplasm) | L-Aspartate [extracellular space] ⇌ L-Aspartate [periplasm] | several | - | WP_005426000.1 or WP_011999363.1 or WP_012128828.1 or WP_048814353.1 | -
Butyrate transport via diffusion (extracellular to periplasm) | Butyrate (n-C4:0) [extracellular space] ⇌ Butyrate (n-C4:0) [periplasm] | several | - | WP_005426000.1 or WP_010647445.1 or WP_011999363.1 or WP_012128828.1 or WP_012129672.1 or WP_048814353.1 | -
Calcium (Ca+2) transport via diffusion (extracellular to periplasm) | Calcium [extracellular space] ⇌ Calcium [periplasm] | several | 3.6.3.8 | WP_005426000.1 or WP_010647445.1 or WP_011999363.1 or WP_012128828.1 or WP_012129672.1 or WP_048814353.1 | -
Cadmium (Cd+2) transport via diffusion (extracellular to periplasm) | Cadmium [extracellular space] ⇌ Cadmium [periplasm] | several | - | WP_005426000.1 or WP_010647445.1 or WP_011999363.1 or WP_012128828.1 or WP_012129672.1 or WP_048814353.1 | -
L-Cysteinylglycine transport via diffusion (extracellular to periplasm) | Cys-Gly [extracellular space] ⇌ Cys-Gly [periplasm] | several | - | WP_005426000.1 or WP_011999363.1 or WP_012128828.1 or WP_048814353.1 | -
Choline transport via diffusion (extracellular to periplasm) | Choline [extracellular space] ⇌ Choline [periplasm] | several | - | WP_005426000.1 or WP_011999363.1 or WP_012128828.1 or WP_048814353.1 | -
Chitobiose transport via diffusion (extracellular to periplasm) | N,N'-diacetylchitobiose [extracellular space] ⇌ N,N'-diacetylchitobiose [periplasm] | several | - | WP_011999363.1 or WP_012128828.1 or WP_048814353.1 | -
Chloride (Cl-1) transport via diffusion (extracellular to periplasm) | Chloride [extracellular space] ⇌ Chloride [periplasm] | several | - | WP_005426000.1 or WP_010647445.1 or WP_011999363.1 or WP_012128828.1 or WP_012129672.1 or WP_048814353.1 | -
CMP transport via diffusion (extracellular to periplasm) | CMP [extracellular space] ⇌ CMP [periplasm] | several | - | WP_005426000.1 or WP_011999363.1 or WP_012128828.1 or WP_048814353.1 | -
Chloramphenicol transport via diffusion (extracellular to periplasm) | Chloramphenicol [extracellular space] ⇌ Chloramphenicol [periplasm] | several | - | WP_011999363.1 or WP_012128828.1 or WP_048814353.1 | -
CO2 transport via diffusion (extracellular to periplasm) | CO2 [extracellular space] ⇌ CO2 [periplasm] | several | - | WP_005426000.1 or WP_010647445.1 or WP_011999363.1 or WP_012128828.1 or WP_012129672.1 or WP_048814353.1 | -
Cobalt (Co+2) transport via diffusion (extracellular to periplasm) | Co2+ [extracellular space] ⇌ Co2+ [periplasm] | several | - | WP_005426000.1 or WP_010647445.1 or WP_011999363.1 or WP_012128828.1 or WP_012129672.1 or WP_048814353.1 | -
Cytosine transport via diffusion (extracellular to periplasm) | Cytosine [extracellular space] ⇌ Cytosine [periplasm] | several | - | WP_005426000.1 or WP_011999363.1 or WP_012128828.1 or WP_048814353.1 | -
Copper (Cu+2) transport via diffusion (extracellular to periplasm) | Cu2+ [extracellular space] ⇌ Cu2+ [periplasm] | several | - | WP_005426000.1 or WP_010647445.1 or WP_011999363.1 or WP_012128828.1 or WP_012129672.1 or WP_048814353.1 | -
Copper (Cu+1) transport via diffusion (extracellular to periplasm) | Cu+ [extracellular space] ⇌ Cu+ [periplasm] | several | - | WP_005426000.1 or WP_010647445.1 or WP_011999363.1 or WP_012128828.1 or WP_012129672.1 or WP_048814353.1 | -
Cyanide transport via diffusion (extracellular to periplasm) | Hydrogen cyanide [extracellular space] ⇌ Hydrogen cyanide [periplasm] | several | - | WP_005426000.1 or WP_011999363.1 or WP_012128828.1 or WP_048814353.1 | -
L-cysteine transport via diffusion (extracellular to periplasm) | L-Cysteine [extracellular space] ⇌ L-Cysteine [periplasm] | several | - | WP_005426000.1 or WP_011999363.1 or WP_012128828.1 or WP_048814353.1 | -
Cytidine transport via diffusion (extracellular to periplasm) | Cytidine [extracellular space] ⇌ Cytidine [periplasm] | several | - | WP_005426000.1 or WP_011999363.1 or WP_012128828.1 or WP_048814353.1 | -
D-Alanine transport via diffusion (extracellular to periplasm) | D-Alanine [extracellular space] ⇌ D-Alanine [periplasm] | several | - | WP_005426000.1 or WP_011999363.1 or WP_012128828.1 or WP_048814353.1 | -
DAMP transport via diffusion (extracellular to periplasm) | DAMP [extracellular space] ⇌ DAMP [periplasm] | several | - | WP_005426000.1 or WP_011999363.1 or WP_012128828.1 or WP_048814353.1 | -
1,5-Diaminopentane transport via diffusion (extracellular to periplasm) | 1,5-Diaminopentane [extracellular space] ⇌ 1,5-Diaminopentane [periplasm] | several | - | WP_005426000.1 or WP_011999363.1 or WP_012128828.1 or WP_048814353.1 | -
D-arabinose transport via diffusion (extracellular to periplasm) | D Arabinose [extracellular space] ⇌ D Arabinose [periplasm] | several | - | WP_011999363.1 or WP_012128828.1 or WP_048814353.1 | -
Decanoate transport via diffusion (extracellular to periplasm) | Decanoate (n-C10:0) [extracellular space] ⇌ Decanoate (n-C10:0) [periplasm] | several | - | WP_005426000.1 or WP_011999363.1 or WP_012128828.1 or WP_048814353.1 | -
DCMP transport via diffusion (extracellular to periplasm) | DCMP [extracellular space] ⇌ DCMP [periplasm] | several | - | WP_005426000.1 or WP_011999363.1 or WP_012128828.1 or WP_048814353.1 | -
2-dehydro-3-deoxy-D-gluconate transport via diffusion (extracellular to periplasm) | 2-Dehydro-3-deoxy-D-gluconate [extracellular space] ⇌ 2-Dehydro-3-deoxy-D-gluconate [periplasm] | several | - | WP_005426000.1 or WP_011999363.1 or WP_012128828.1 or WP_048814353.1 | -
DGMP transport via diffusion (extracellular to periplasm) | DGMP [extracellular space] ⇌ DGMP [periplasm] | several | - | WP_005426000.1 or WP_011999363.1 or WP_012128828.1 or WP_048814353.1 | -
Deoxyguanosine transport via diffusion (extracellular to periplasm) | Deoxyguanosine [extracellular space] ⇌ Deoxyguanosine [periplasm] | several | - | WP_005426000.1 or WP_011999363.1 or WP_012128828.1 or WP_048814353.1 | -
DIMP transport via diffusion (extracellular to periplasm) | DIMP [extracellular space] ⇌ DIMP [periplasm] | several | - | WP_005426000.1 or WP_011999363.1 or WP_012128828.1 or WP_048814353.1 | -
Deoxyinosine transport via diffusion (extracellular to periplasm) | Deoxyinosine [extracellular space] ⇌ Deoxyinosine [periplasm] | several | - | WP_005426000.1 or WP_011999363.1 or WP_012128828.1 or WP_048814353.1 | -
Dimethyl sulfoxide transport via diffusion (extracellular to periplasm) | Dimethyl sulfoxide [extracellular space] ⇌ Dimethyl sulfoxide [periplasm] | several | - | WP_005426000.1 or WP_011999363.1 or WP_012128828.1 or WP_048814353.1 | -
Dimethyl sulfide transport via diffusion (extracellular to periplasm) | Dimethyl sulfide [extracellular space] ⇌ Dimethyl sulfide [periplasm] | several | - | WP_005426000.1 or WP_011999363.1 or WP_012128828.1 or WP_048814353.1 | -
Doxorubicin transport via diffusion (extracellular to periplasm) | Doxorubicin [extracellular space] ⇌ Doxorubicin [periplasm] | several | - | WP_011999363.1 or WP_012128828.1 or WP_048814353.1 | -
DTMP transport via diffusion (extracellular to periplasm) | DTMP [extracellular space] ⇌ DTMP [periplasm] | several | - | WP_005426000.1 or WP_011999363.1 or WP_012128828.1 or WP_048814353.1 | -
DUMP transport via diffusion (extracellular to periplasm) | DUMP [extracellular space] ⇌ DUMP [periplasm] | several | - | WP_005426000.1 or WP_011999363.1 or WP_012128828.1 or WP_048814353.1 | -
Ethanolamine transport via diffusion (extracellular) | Ethanolamine [extracellular space] ⇌ Ethanolamine [periplasm] | several | - | WP_005426000.1 or WP_011999363.1 or WP_012128828.1 or WP_048814353.1 | -
Ethanol transport via diffusion (extracellular to periplasm) | Ethanol [extracellular space] ⇌ Ethanol [periplasm] | several | - | WP_005426000.1 or WP_010647445.1 or WP_011999363.1 or WP_012128828.1 or WP_012129672.1 or WP_048814353.1 | -
Formaldehyde transport via diffusion (extracellular to periplasm) | Formaldehyde [extracellular space] ⇌ Formaldehyde [periplasm] | several | - | WP_005426000.1 or WP_011999363.1 or WP_012128828.1 or WP_048814353.1 | -
Iron (II) transport via diffusion (extracellular to periplasm) | Fe2+ [extracellular space] ⇌ Fe2+ [periplasm] | several | - | WP_005426000.1 or WP_010647445.1 or WP_011999363.1 or WP_012128828.1 or WP_012129672.1 or WP_048814353.1 | -
Iron (III) transport via diffusion (extracellular to periplasm) | Fe3+ [extracellular space] ⇌ Fe3+ [periplasm] | several | - | WP_005426000.1 or WP_010647445.1 or WP_011999363.1 or WP_012128828.1 or WP_012129672.1 or WP_048814353.1 | -
Formamide transport via diffusion extracellular to periplasm | Formamide [extracellular space] ⇌ Formamide [periplasm] | several | - | WP_011999363.1 or WP_012128828.1 or WP_048814353.1 | -
Formate transport via diffusion (extracellular to periplasm) | Formate [extracellular space] ⇌ Formate [periplasm] | several | - | WP_005426000.1 or WP_010647445.1 or WP_011999363.1 or WP_012128828.1 or WP_012129672.1 or WP_048814353.1 | -
D-fructose transport via diffusion (extracellular to periplasm) | D-Fructose [extracellular space] ⇌ D-Fructose [periplasm] | several | - | WP_005426000.1 or WP_011999363.1 or WP_012128828.1 or WP_048814353.1 | -
Fumarate transport via diffusion (extracellular to periplasm) | Fumarate [extracellular space] ⇌ Fumarate [periplasm] | several | - | WP_005426000.1 or WP_011999363.1 or WP_012128828.1 or WP_048814353.1 | -
Fusidic acid transport via diffusion (extracellular to periplasm) | Fusidic acid [extracellular space] ⇌ Fusidic acid [periplasm] | several | - | WP_011999363.1 or WP_012128828.1 or WP_048814353.1 | -
D-glucose 1-phosphate transport via diffusion | D-Glucose 1-phosphate [extracellular space] ⇌ D-Glucose 1-phosphate [periplasm] | several | - | WP_005426000.1 or WP_011999363.1 or WP_012128828.1 or WP_048814353.1 | -
Glycero-3-phosphocholine transport via diffusion (extracellular to periplasm) | Sn-Glycero-3-phosphocholine [extracellular space] ⇌ Sn-Glycero-3-phosphocholine [periplasm] | several | - | WP_005426000.1 or WP_011999363.1 or WP_012128828.1 or WP_048814353.1 | -
Glycero-3-phosphoethanolamine transport via diffusion (extracellular to periplasm) | Sn-Glycero-3-phosphoethanolamine [extracellular space] ⇌ Sn-Glycero-3-phosphoethanolamine [periplasm] | several | - | WP_005426000.1 or WP_011999363.1 or WP_012128828.1 or WP_048814353.1 | -
Glycerophoglycerol transport via diffusion (extracellular to periplasm) | Glycerophosphoglycerol [extracellular space] ⇌ Glycerophosphoglycerol [periplasm] | several | - | WP_005426000.1 or WP_011999363.1 or WP_012128828.1 or WP_048814353.1 | -
Glycero-3-phospho-1-inositol transport via diffusion (extracellular to periplasm) | Sn-Glycero-3-phospho-1-inositol [extracellular space] ⇌ Sn-Glycero-3-phospho-1-inositol [periplasm] | several | - | WP_005426000.1 or WP_011999363.1 or WP_012128828.1 or WP_048814353.1 | -
Glycerophosphserine transport via diffusion (extracellular to periplasm) | Glycerophosphoserine [extracellular space] ⇌ Glycerophosphoserine [periplasm] | several | - | WP_005426000.1 or WP_011999363.1 or WP_012128828.1 or WP_048814353.1 | -
D-galactose 1-phosphate transport via diffusion (extracellular to periplasm) | Alpha-D-Galactose 1-phosphate [extracellular space] ⇌ Alpha-D-Galactose 1-phosphate [periplasm] | several | - | WP_005426000.1 or WP_011999363.1 or WP_012128828.1 or WP_048814353.1 | -
Beta D-galactose transport via diffusion (extracellular to periplasm) | Beta D-Galactose [extracellular space] ⇌ Beta D-Galactose [periplasm] | several | - | WP_005426000.1 or WP_011999363.1 or WP_012128828.1 or WP_048814353.1 | -
D-galactose transport via diffusion (extracellular to periplasm) | D-Galactose [extracellular space] ⇌ D-Galactose [periplasm] | several | - | WP_005426000.1 or WP_011999363.1 or WP_012128828.1 or WP_048814353.1 | -
D-gluconate transport via diffusion (extracellular to periplasm) | D-Gluconate [extracellular space] ⇌ D-Gluconate [periplasm] | several | - | WP_005426000.1 or WP_011999363.1 or WP_012128828.1 or WP_048814353.1 | -
D-glucarate transport via diffusion (extracellular to periplasm) | D-Glucarate [extracellular space] ⇌ D-Glucarate [periplasm] | several | - | WP_005426000.1 or WP_011999363.1 or WP_012128828.1 or WP_048814353.1 | -
Glucose transport via diffusion (extracellular to periplasm) | D-Glucose [extracellular space] ⇌ D-Glucose [periplasm] | several | - | WP_005426000.1 or WP_011999363.1 or WP_012128828.1 or WP_021018334.1 or WP_048814353.1 | -
D-glucuronate 1-phosphate transport via diffusion (extracellular to periplasm) | D-Glucuronate 1-phosphate [extracellular space] ⇌ D-Glucuronate 1-phosphate [periplasm] | several | - | WP_005426000.1 or WP_011999363.1 or WP_012128828.1 or WP_048814353.1 | -
D-glucuronat transport via diffusion (extracellular to periplasm) | D-Glucuronate [extracellular space] ⇌ D-Glucuronate [periplasm] | several | - | WP_005426000.1 or WP_010647445.1 or WP_011999363.1 or WP_012128828.1 or WP_012129672.1 or WP_048814353.1 | -
L-glutamine transport via diffusion (extracellular to periplasm) | L-Glutamine [extracellular space] ⇌ L-Glutamine [periplasm] | several | - | WP_005426000.1 or WP_011999363.1 or WP_012128828.1 or WP_048814353.1 | -
L-glutamate transport via diffusion (extracellular to periplasm) | L-Glutamate [extracellular space] ⇌ L-Glutamate [periplasm] | several | - | WP_005426000.1 or WP_011999363.1 or WP_012128828.1 or WP_048814353.1 | -
Glyceraldehyde transport via diffusion (extracellular to periplasm) | D-Glyceraldehyde [extracellular space] ⇌ D-Glyceraldehyde [periplasm] | several | - | WP_005426000.1 or WP_011999363.1 or WP_012128828.1 or WP_048814353.1 | -
Glycine betaine transport via diffusion (extracellular to periplasm) | Glycine betaine [extracellular space] ⇌ Glycine betaine [periplasm] | several | - | WP_005426000.1 or WP_011999363.1 or WP_012128828.1 or WP_048814353.1 | -
Glycerol-2-phosphate transport via diffusion (extracellular to periplasm) | Glycerol 2-phosphate [extracellular space] ⇌ Glycerol 2-phosphate [periplasm] | several | - | WP_005426000.1 or WP_011999363.1 or WP_012128828.1 or WP_048814353.1 | -
Glycerol-3-phosphate transport via diffusion (extracellular to periplasm) | Glycerol 3-phosphate [extracellular space] ⇌ Glycerol 3-phosphate [periplasm] | several | - | WP_005426000.1 or WP_011999363.1 or WP_012128828.1 or WP_048814353.1 | -
Glycolate transport via diffusion (extracellular to periplasm) | Glycolate [extracellular space] ⇌ Glycolate [periplasm] | several | - | WP_005426000.1 or WP_011999363.1 or WP_012128828.1 or WP_048814353.1 | -

Subsystem: Transport, Outer Membrane Porin